One subsystem of 839.0 (lanl/friendlyNets), a genome-scale metabolic model of Xylanibacter ruminicola: 6 reactions and 8 genes.
The model file names no subsystems; reactions are grouped by the subsystem or pathway that their identifiers have in BiGG, VMH, KEGG or MetaCyc, so a group may be only a fragment of its pathway.

1. dTTP:alpha-D-glucose-1-phosphate thymidylyltransferase, EC 2.7.7.24
   Glucose-1-phosphate + TTP -> PPi + dTDPglucose  (cytosol)
   Genes: QVJ81762.1

2. dTDPglucose 4,6-hydro-lyase, EC 4.2.1.46
   dTDPglucose -> H2O + dTDP-4-oxo-6-deoxy-D-glucose  (cytosol)
   Genes: QVJ80369.1 or QVJ79732.1 or QVJ81801.1

3. dTDP-4-dehydro-6-deoxy-D-glucose 3,5-epimerase, EC 5.1.3.13
   dTDP-4-oxo-6-deoxy-D-glucose <-> dTDP-4-oxo-L-rhamnose  (cytosol)
   Genes: QVJ81890.1

4. dTDP-6-deoxy-L-mannose:NADP+ 4-oxidoreductase, EC 1.1.1.133
   dTDP-rhamnose + NADP <-> NADPH + H+ + dTDP-4-oxo-L-rhamnose  (cytosol)
   Genes: QVJ81754.1

5. 1D-myo-inositol-3-phosphate lyase (isomerizing), EC 5.5.1.4
   D-glucose-6-phosphate <-> Inositol 3-phosphate  (cytosol)
   Genes: QVJ80825.1

6. 1D-myo-Inositol 3-phosphate phosphohydrolase, EC 3.1.3.25
   Inositol 3-phosphate + H2O -> Phosphate + L-Inositol  (cytosol)
   Genes: QVJ81003.1

Genes: QVJ81890.1, QVJ80369.1, QVJ79732.1, QVJ81801.1, QVJ81762.1, QVJ81003.1, QVJ80825.1, QVJ81754.1

Subsystem: Streptomycin biosynthesis